One subsystem of The Consensus Genome-Scale Metabolic Model of Yeast (hongzhonglu/digital_cell_course), a genome-scale metabolic model of Saccharomyces cerevisiae S288C: 15 reactions and 24 genes.

1. alpha 1,2-mannosyltransferase, EC 2.4.1.-
   beta-D-mannosyldiacetylchitobiosyldiphosphodolichol + GDP-alpha-D-mannose + H+ => alpha-D-mannosyl-beta-D-mannosyldiacetylchitobiosyldiphosphodolichol + GDP  (Golgi)
   Genes: KTR4 or KTR3 or KRE2 or YUR1 or KTR2 or KTR5 or KTR1 or KTR6
   Evidence: PMID 14752117, 21623372, 8631921, 9020857
   Note: model.S(604,171) curated (PR #222)

2. dolichyl-phosphate D-mannosyltransferase, EC 2.4.1.83
   dolichyl phosphate [cytoplasm] + GDP-alpha-D-mannose [cytoplasm] => dolichyl D-mannosyl phosphate [endoplasmic reticulum] + GDP [cytoplasm] + H+ [cytoplasm]
   Genes: DPM1
   Note: model.S(601,318) curated (PR #222)

3. dolichyl-phosphate-mannose--protein mannosyltransferase, EC 2.4.1.109
   dolichyl D-mannosyl phosphate => dolichyl phosphate + mannan  (endoplasmic reticulum)
   Genes: (PMT2 and PMT1) or PMT5 or PMT4 or PMT3
   Note: model.S(602,319) curated (PR #222)

4. Dol-P-Man:Man(7)GlcNAc(2)-PP-Dol alpha-1,6-mannosyltransferase (EC 2.4.1.260) (Asparagine-linked glycosylation protein 12) (Dolichyl-P-Man:Man(7)GlcNAc(2)-PP-dolichyl-alpha-1,6-mannosyltransferase) (Extracellular mutant protein 39) (Mannosyltransferase ALG12)
   dolichyl D-mannosyl phosphate + G10596 <=> dolichyl phosphate + G10597  (endoplasmic reticulum)
   Genes: ALG12
   Note: added after new annotation (PR #142)

5. dolichyl beta-D-glucosyl phosphate:D-Man-alpha-(1->2)-D-Man-alpha-(1->2)-D-Man-alpha-(1->3)-[D-Man-alpha-(1->2)-D-Man-alpha-(1->3)-[D-Man-alpha-(1->2)-D-Man-alpha-(1->6)]-D-Man-alpha-(1->6)]-D-Man-beta-(1->4)-D-GlcNAc-beta-(1->4)-D-GlcNAc-diphosphodolichol alpha-1,3-glucosyltransferase, EC 2.4.1.267
   H+ + Dolichyl beta-D-glucosyl phosphate + G00007 <=> dolichyl phosphate + G10598  (endoplasmic reticulum)
   Genes: ALG6
   Note: added after new annotation (PR #142) | model.S(602,3681) curated (PR #222)

6. dolichyl beta-D-glucosyl phosphate:D-Glc-alpha-(1->3)-D-Man-alpha-(1->2)-D-Man-alpha-(1->2)-D-Man-alpha-(1->3)-[D-Man-alpha-(1->2)-D-Man-alpha-(1->3)-[D-Man-alpha-(1->2)-D-Man-alpha-(1->6)]-D-Man-alpha-(1->6)]-D-Man-beta-(1->4)-D-GlcNAc-beta-(1->4)-D-GlcNAc-diphosphodolichol alpha-1,3-glucosyltransferase, EC 2.4.1.265
   H+ + Dolichyl beta-D-glucosyl phosphate + G10598 <=> dolichyl phosphate + G10599  (endoplasmic reticulum)
   Genes: ALG8
   Note: added after new annotation (PR #142) | model.S(602,3682) curated (PR #222)

7. UDPglucose:dolichyl-phosphate beta-D-glucosyltransferase, EC 2.4.1.117
   dolichyl phosphate + UDP-D-glucose <=> 2 H+ + UDP + Dolichyl beta-D-glucosyl phosphate  (endoplasmic reticulum)
   Genes: ALG5
   Note: added after new annotation (PR #142) | MetaNetX ID curated (PR #220) | model.S(602,3689) curated (PR #222)

8. Mannosyl-oligosaccharide glucosidase (EC 3.2.1.106) (Processing A-glucosidase I) (Glucosidase I)
   H2O + G00009 <=> G00171 + D-glucose  (endoplasmic reticulum)
   Genes: CWH41
   Note: added after new annotation (PR #142)

9. Alpha-1,3/1,6-mannosyltransferase ALG2 (EC 2.4.1.132) (EC 2.4.1.257) (Asparagine-linked glycosylation protein 2) (GDP-Man:Man(1)GlcNAc(2)-PP-Dol alpha-1,3-mannosyltransferase) (GDP-Man:Man(1)GlcNAc(2)-PP-dolichol mannosyltransferase) (GDP-Man:Man(2)GlcNAc(2)-PP-Dol alpha-1,6-mannosyltransferase)
   GDP-alpha-D-mannose + G00003 <=> H+ + GDP + G00004  (endoplasmic reticulum)
   Genes: ALG2
   Note: added after new annotation (PR #142)

10. GDP-D-mannose:D-Man-alpha-(1->3)-D-Man-beta-(1->4)-D-GlcNAc-beta-(1->4)-D-GlcNAc-diphosphodolichol alpha-6-mannosyltransferase, EC 2.4.1.132, 2.4.1.257
   GDP-alpha-D-mannose + G00004 <=> H+ + GDP + G00005  (endoplasmic reticulum)
   Genes: ALG2
   Note: added after new annotation (PR #142)

11. GDP-mannose:glycolipid 1,2-alpha-D-mannosyltransferase, EC 2.4.1.131
   2 GDP-alpha-D-mannose + G00005 <=> 2 H+ + 2 GDP + G10526  (endoplasmic reticulum)
   Genes: ALG11
   Note: added after new annotation (PR #142)

12. GDP-mannose:glycolipid 1,2-alpha-D-mannosyltransferase, EC 2.4.1.131
   2 GDP-alpha-D-mannose + G10526 <=> 2 H+ + 2 GDP + G00006  (endoplasmic reticulum)
   Genes: ALG11
   Note: added after new annotation (PR #142)

13. Endoplasmic reticulum mannosyl-oligosaccharide 1,2-alpha-mannosidase (EC 3.2.1.113) (ER alpha-1,2-mannosidase) (Man(9)-alpha-mannosidase), EC 3.2.1.-
   4 H2O + G00011 <=> G00012 + 4 D-mannose  (endoplasmic reticulum)
   Genes: MNS1 or MNL2
   Note: added after new annotation (PR #142)

14. alpha 1,2-mannosyloligosaccharide alpha-D-mannohydrolase, EC 3.2.1.113, 3.2.1.-
   H2O + G00011 <=> G10694 + D-mannose  (endoplasmic reticulum)
   Genes: MNS1 or MNL2
   Note: added after new annotation (PR #142)

15. Initiation-specific alpha-1,6-mannosyltransferase (EC 2.4.1.232) (Outer chain elongation protein 1)
   GDP-alpha-D-mannose + G10694 <=> H+ + GDP + G01813  (endoplasmic reticulum)
   Genes: OCH1
   Note: added after new annotation (PR #142)

Subsystem: N-glycan biosynthesis